A KEGG organism pathway
Organism: Bibersteinia trehalosi USDA-ARS-USMARC-192 (Prokaryotes > Bacteria > other Gammaproteobacteria > Bibersteinia)
The steps and any description are KEGG's general ones. This genome's genes are matched to them by orthology.

## Reaction sequence 1 (genes listed for only part of it)
1. Pyruvate => (R)-2-Methylmalate. Reaction R07399. No gene is listed for this step.
2. (R)-2-Methylmalate <=> 2-Methylmaleate. (R)-2-Methylmalate <=> 2-Methylmaleate + H2O (R03896, EC 4.2.1.35). Catalysed by 3-isopropylmalate/(R)-2-methylmalate dehydratase large subunit: WQG_8980; 3-isopropylmalate/(R)-2-methylmalate dehydratase small subunit: WQG_8970.
3. 2-Methylmaleate <=> D-erythro-3-Methylmalate. 2-Methylmaleate + H2O <=> D-erythro-3-Methylmalate (R03898, EC 4.2.1.35). Catalysed by 3-isopropylmalate/(R)-2-methylmalate dehydratase large subunit: WQG_8980; 3-isopropylmalate/(R)-2-methylmalate dehydratase small subunit: WQG_8970.
4. D-erythro-3-Methylmalate <=> 2-Oxobutanoate. 2-Oxobutanoate + CO2 + NADH + H+ <=> D-erythro-3-Methylmalate + NAD+ (R00994, EC 1.1.1.85). Catalysed by 3-isopropylmalate dehydrogenase: WQG_10250.

## Further reactions
- Pyruvate => (S)-2-Acetolactate. (S)-2-Acetolactate + CO2 <=> 2 Pyruvate (R00226, EC 2.2.1.6). Catalysed by acetolactate synthase I/II/III large subunit: WQG_12020; acetolactate synthase I/III small subunit: WQG_12030.
- Itaconate <=> Itaconyl-CoA. ATP + Itaconate + CoA <=> ADP + Orthophosphate + Itaconyl-CoA (R02404, EC 6.2.1.5). Catalysed by succinyl-CoA synthetase alpha subunit: WQG_6090; succinyl-CoA synthetase beta subunit: WQG_6080.

This pathway is C5-Branched dibasic acid metabolism - Bibersteinia trehalosi USDA-ARS-USMARC-192.
KEGG pathway bto00660
Class: Metabolism > Carbohydrate metabolism
